One subsystem of Model Exported from COBRA Toolbox (VorholtLab/PhyllosphereDynamics), a genome-scale metabolic model of an organism or community that the file does not name: 12 reactions and 11 genes.

1. Undecaprenyl diphosphate synthase, EC 2.5.1.31
   Farnesyl diphosphate + H+ + 8 Isopentenyl diphosphate → 8 Diphosphate + Undecaprenyl diphosphate  (cytosol)
   Genes: WP_236697176.1

2. Undecaprenyl-diphosphatase
   H_2O + Undecaprenyl diphosphate → H+ + Phosphate + Undecaprenyl phosphate  (cytosol)
   Genes: WP_043595928.1 or WP_055972918.1

3. Phospho-N-acetylmuramoyl-pentapeptide-transferase (meso-2,6-diaminopimelate), EC 2.7.8.13
   Undecaprenyl phosphate + UDP-N-acetylmuramoyl-L-alanyl-D-glutamyl-meso-2,6-diaminopimeloyl-D-alanyl-D-alanine → Undecaprenyl-diphospho-N-acetylmuramoyl-L-alanyl-D-glutamyl-meso-2,6-diaminopimeloyl-D-alanyl-D-alanine + UMP  (cytosol)
   Genes: WP_055973023.1

4. UDP-N-acetylglucosamine-N-acetylmuramyl-(pentapeptide)pyrophosphoryl-undecaprenol N-acetylglucosamine transferase, EC 2.4.1.227
   UDP-N-acetyl-D-glucosamine + Undecaprenyl-diphospho-N-acetylmuramoyl-L-alanyl-D-glutamyl-meso-2,6-diaminopimeloyl-D-alanyl-D-alanine → H+ + Undecaprenyl-diphospho-N-acetylmuramoyl-(N-acetylglucosamine)-L-ala-D-glu-meso-2,6-diaminopimeloyl-D-ala-D-ala + UDP  (cytosol)
   Genes: WP_055973013.1

5. Undecaprenyl-diphosphate synthase
   All trans Decaprenyl diphosphate + H+ + Isopentenyl diphosphate → Diphosphate + Undecaprenyl diphosphate  (cytosol)
   Genes: WP_236697176.1

6. Glucosamine-1-phosphate N-acetyltransferase, EC 2.3.1.157, 2.3.1.4
   Acetyl-CoA + D-Glucosamine 1-phosphate → N-Acetyl-D-glucosamine 1-phosphate + Coenzyme A + H+  (cytosol)

7. Phosphoglucosamine mutase, EC 5.4.2.10
   D-Glucosamine 1-phosphate ⇌ D-Glucosamine 6-phosphate  (cytosol)
   Genes: WP_055975018.1

8. UDP-N-acetylenolpyruvoylglucosamine reductase, EC 1.3.1.98
   H+ + Nicotinamide adenine dinucleotide phosphate - reduced + UDP-N-acetyl-3-O-(1-carboxyvinyl)-D-glucosamine → Nicotinamide adenine dinucleotide phosphate + UDP-N-acetylmuramate  (cytosol)
   Genes: WP_055976692.1

9. UDP-N-acetylmuramoyl-L-alanine synthetase, EC 6.3.2.8
   L-Alanine + ATP + UDP-N-acetylmuramate → ADP + H+ + Phosphate + UDP-N-acetylmuramoyl-L-alanine  (cytosol)
   Genes: WP_055973010.1

10. UDP-N-acetylmuramoyl-L-alanyl-D-glutamate synthetase, EC 6.3.2.9
   ATP + D-Glutamate + UDP-N-acetylmuramoyl-L-alanine → ADP + H+ + Phosphate + UDP-N-acetylmuramoyl-L-alanyl-D-glutamate  (cytosol)
   Genes: WP_055973020.1

11. UDP-N-acetylmuramoyl-L-alanyl-D-glutamyl-meso-2,6-diaminopimelate synthetase, EC 6.3.2.13
   Meso-2,6-Diaminoheptanedioate + ATP + UDP-N-acetylmuramoyl-L-alanyl-D-glutamate → ADP + H+ + Phosphate + UDP-N-acetylmuramoyl-L-alanyl-D-gamma-glutamyl-meso-2,6-diaminopimelate  (cytosol)
   Genes: WP_055973030.1

12. UDP-N-acetylmuramoyl-L-alanyl-D-glutamyl-meso-2,6-diaminopimeloyl-D-alanyl-D-alanine synthetase, EC 6.3.2.10
   D-Alanyl-D-alanine + ATP + UDP-N-acetylmuramoyl-L-alanyl-D-gamma-glutamyl-meso-2,6-diaminopimelate → ADP + H+ + Phosphate + UDP-N-acetylmuramoyl-L-alanyl-D-glutamyl-meso-2,6-diaminopimeloyl-D-alanyl-D-alanine  (cytosol)
   Genes: WP_055973026.1

Subsystem: Cell wall biosynthesis